NP_bin_45_pep (JianfengLiu1/Biohydrogen_GEMs_iMeta): Oxidoreduction of electron transfer metabolites
Organism: an organism or community that the file does not name
3 reactions and 3 genes.
The model file names no subsystems; reactions are grouped by the subsystem or pathway that their identifiers have in BiGG, VMH, KEGG or MetaCyc, so a group may be only a fragment of its pathway.

reaction | equation | compartment | EC | gene rule | PMID
FORMATE-DEHYDROGENASE-NADP+-RXN | Formate + NADP+ -> CO2 + NADPH | cytosol | - | - | -
NADH dehydrogenase (ubiquinone-8 & 3.5 protons) | 4.5 H+ [cytosol] + NADH [cytosol] + Ubiquinone-8 [cytosol] -> 3.5 H+ [extracellular space] + NAD+ [cytosol] + Ubiquinol-8 [cytosol] | several | 1.6.5.3 | NP_bin_45_GM001817 and NP_bin_45_GM001818 | -
Succinyl-coA reductase (NADPH) | H+ + NADPH + Succinyl-CoA <-> CoA + NADP+ + Succinic semialdehyde | cytosol | 1.2.1.76 | NP_bin_45_GM000267 | -

Genes: NP_bin_45_GM001817, NP_bin_45_GM001818, NP_bin_45_GM000267